Butanoate metabolism - Chromobacterium phragmitis IIBBL 112-1
KEGG pathway chri00650
Organism: Chromobacterium phragmitis IIBBL 112-1 (Prokaryotes > Bacteria > Betaproteobacteria > Chromobacterium)
Derived from the reference map by orthology, which does not show that the pathway is active here.
Class: Metabolism > Carbohydrate metabolism

Ketone body biosynthesis, acetyl-CoA => acetoacetate/3-hydroxybutyrate/acetone (module M00088, partly present):
1. Acetyl-CoA <=> Acetoacetyl-CoA. 2 Acetyl-CoA <=> CoA + Acetoacetyl-CoA (R00238, EC 2.3.1.9). Catalysed by acetyl-CoA C-acetyltransferase: DK842_20845, DK842_17565.
2. Acetoacetyl-CoA + Acetyl-CoA => (S)-3-Hydroxy-3-methylglutaryl-CoA. Reaction R01978. No gene is listed for this step.
3. (S)-3-Hydroxy-3-methylglutaryl-CoA => Acetoacetate + Acetyl-CoA. (S)-3-Hydroxy-3-methylglutaryl-CoA <=> Acetyl-CoA + Acetoacetate (R01360, EC 4.1.3.4). Catalysed by hydroxymethylglutaryl-CoA lyase: DK842_16005.
4. Acetoacetate <=> (R)-3-Hydroxybutanoate. (R)-3-Hydroxybutanoate + NAD+ <=> Acetoacetate + NADH + H+ (R01361, EC 1.1.1.30). Catalysed by 3-hydroxybutyrate dehydrogenase: DK842_05825.
5. From the product of step 3: Acetoacetate => Acetone. Acetoacetate <=> Acetone + CO2 (R01366, EC 4.1.1.4). Catalysed by acetoacetate decarboxylase: DK842_02525.

GABA (gamma-Aminobutyrate) shunt (module M00027, partly present):
1. L-Glutamate => 4-Aminobutanoate. Reaction R00261. No gene is listed for this step.
2. 4-Aminobutanoate <=> Succinate semialdehyde. 4-Aminobutanoate + 2-Oxoglutarate <=> Succinate semialdehyde + L-Glutamate (R01648, EC 2.6.1.19). Catalysed by 4-aminobutyrate aminotransferase: gabT (DK842_04685).
3. Succinate semialdehyde => Succinate. Succinate semialdehyde + NAD+ + H2O <=> Succinate + NADH + H+ (R00713, EC 1.2.1.16, 1.2.1.24). Catalysed by succinate-semialdehyde dehydrogenase / glutarate-semialdehyde dehydrogenase: DK842_04690; succinate-semialdehyde dehydrogenase: DK842_11110. Alternatively: Succinate semialdehyde + NADP+ + H2O <=> Succinate + NADPH + H+ (R00714, EC 1.2.1.16, 1.2.1.79). Catalysed by succinate-semialdehyde dehydrogenase / glutarate-semialdehyde dehydrogenase: DK842_04690; succinate-semialdehyde dehydrogenase: DK842_11110.

Further reactions:
  Acetoacetate => Acetoacetyl-CoA. ATP + Acetoacetate + CoA <=> AMP + Diphosphate + Acetoacetyl-CoA (R01357, EC 6.2.1.16). Catalysed by acetoacetyl-CoA synthetase: DK842_16000.
  Propan-2-ol <=> Acetone. Propan-2-ol + NAD+ <=> Acetone + NADH + H+ (R10703, EC 1.1.1.-). Catalysed by alcohol dehydrogenase: DK842_11880.
  Succinate <=> Fumarate. Quinone + Succinate <=> Hydroquinone + Fumarate (R02164, EC 1.3.5.1). Catalysed by succinate dehydrogenase flavoprotein subunit: sdhA (DK842_12885); succinate dehydrogenase iron-sulfur subunit: sdhB (DK842_12890); succinate dehydrogenase cytochrome b subunit: sdhC (DK842_12875); succinate dehydrogenase membrane anchor subunit: sdhD (DK842_12880); succinate dehydrogenase flavoprotein subunit: DK842_01710; succinate dehydrogenase iron-sulfur subunit: DK842_01705; succinate dehydrogenase subunit C: DK842_01700; succinate dehydrogenase subunit D: DK842_01695.
  Pyruvate => Acetyl-CoA. Acetyl-CoA + Formate <=> CoA + Pyruvate (R00212, EC 2.3.1.54). Catalysed by formate C-acetyltransferase: pflB (DK842_14630).
  Pyruvate => (S)-2-Acetolactate. (S)-2-Acetolactate + CO2 <=> 2 Pyruvate (R00226, EC 2.2.1.6). Catalysed by acetolactate synthase I/II/III large subunit: ilvB (DK842_06350); acetolactate synthase I/III small subunit: DK842_06345.
  (R)-Acetoin <=> (R,R)-Butane-2,3-diol. (R,R)-Butane-2,3-diol + NAD+ <=> (R)-Acetoin + NADH + H+ (R02946, EC 1.1.1.4). Catalysed by meso-butanediol dehydrogenase / (S,S)-butanediol dehydrogenase / diacetyl reductase: DK842_18685.
  Diacetyl => (R)-Acetoin. (R)-Acetoin + NAD+ <=> Diacetyl + NADH + H+ (R02855, EC 1.1.1.303). Catalysed by meso-butanediol dehydrogenase / (S,S)-butanediol dehydrogenase / diacetyl reductase: DK842_18685.
  Diacetyl => (S)-Acetoin. Diacetyl + NADH + H+ <=> (S)-Acetoin + NAD+ (R09078, EC 1.1.1.304). Catalysed by meso-butanediol dehydrogenase / (S,S)-butanediol dehydrogenase / diacetyl reductase: DK842_18685.
  (S)-Acetoin <=> (S,S)-Butane-2,3-diol. (S,S)-Butane-2,3-diol + NAD+ <=> (S)-Acetoin + NADH + H+ (R03707, EC 1.1.1.76). Catalysed by meso-butanediol dehydrogenase / (S,S)-butanediol dehydrogenase / diacetyl reductase: DK842_18685.
  Butanal => Butanoyl-CoA. Butanal + CoA + NAD+ <=> Butanoyl-CoA + NADH + H+ (R01172, EC 1.2.1.10). Catalysed by acetaldehyde dehydrogenase / alcohol dehydrogenase: DK842_13230.
  Crotonoyl-CoA <=> (S)-3-Hydroxybutanoyl-CoA. (S)-3-Hydroxybutanoyl-CoA <=> Crotonoyl-CoA + H2O (R03026, EC 4.2.1.150). Catalysed by short-chain-enoyl-CoA hydratase: DK842_00240.
  (S)-3-Hydroxybutanoyl-CoA <=> Acetoacetyl-CoA. (S)-3-Hydroxybutanoyl-CoA + NAD+ <=> Acetoacetyl-CoA + NADH + H+ (R01975, EC 1.1.1.35). Catalysed by 3-hydroxyacyl-CoA dehydrogenase: DK842_20530.
  (S)-3-Hydroxybutanoyl-CoA <=> Acetoacetyl-CoA. (S)-3-Hydroxybutanoyl-CoA + NADP+ <=> Acetoacetyl-CoA + NADPH + H+ (R01976, EC 1.1.1.157). Catalysed by 3-hydroxybutyryl-CoA dehydrogenase: DK842_17555.
  (R)-3-Hydroxybutanoyl-CoA <=> Acetoacetyl-CoA. (R)-3-Hydroxybutanoyl-CoA + NADP+ <=> Acetoacetyl-CoA + NADPH + H+ (R01977, EC 1.1.1.36). Catalysed by acetoacetyl-CoA reductase: DK842_19135.
  (R)-3-Hydroxybutanoyl-CoA <=> Crotonoyl-CoA. (R)-3-Hydroxybutanoyl-CoA <=> Crotonoyl-CoA + H2O (R03027, EC 4.2.1.55). Catalysed by 3-hydroxybutyryl-CoA dehydratase: DK842_04260.
  (R)-3-Hydroxybutanoyl-CoA <=> Poly-beta-hydroxybutyrate. n (R)-3-Hydroxybutanoyl-CoA <=> Poly-beta-hydroxybutyrate + n CoA (R04254, EC 2.3.1.304). Catalysed by poly[(R)-3-hydroxyalkanoate] polymerase subunit PhaC: DK842_20840, DK842_03900.
  meso-2,3-Butanediol <=> (R)-Acetoin. meso-2,3-Butanediol + NAD+ <=> (R)-Acetoin + NADH + H+ (R10505, EC 1.1.1.-). Catalysed by meso-butanediol dehydrogenase / (S,S)-butanediol dehydrogenase / diacetyl reductase: DK842_18685.
